Model Exported from COBRA Toolbox (hongzhonglu/yeast_GEM_multi_omics_analysis): Alternate carbon metabolism
Organism: Saccharomyces cerevisiae S288C
6 reactions and 2 genes.

reaction | equation | compartment | EC | gene rule | PMID
r_4390: beta-glucosidase (methyl-alpha-D-glucoside) | H2O + methyl alpha-D-glucopyranoside ⇌ D-glucose + methanol | cytoplasm | - | - | -
r_4491: arabinose reductase (D-arabinose) | D-arabinose + H+ + NADPH → NADP(+) + D-arabinitol | cytoplasm | - | - | -
r_0321: D-arabinose 1-dehydrogenase (NADP) | D-arabinose + NADP(+) → D-arabinono-1,4-lactone + H+ + NADPH | cytoplasm | - | ARA1 | -
r_0319: D-arabinono-1,4-lactone oxidase | D-arabinono-1,4-lactone + oxygen → dehydro-D-arabinono-1,4-lactone + H+ + hydrogen peroxide | cytoplasm | - | ALO1 | -
r_4569: Carboxylic ester hydrolases | acetate + H+ + Hydroquinone → H2O + 4-hydroxyphenyl acetate | cytoplasm | - | - | -
r_4575: 3-oxopropanoate carboxy-lyase | H+ + 3-oxopropanoate → acetaldehyde + CO2 | cytoplasm | - | - | -

Genes: ALO1, ARA1